Propanoate metabolism in Lactobacillus salivarius salivarius UCC118
Subsystem of AGORA 1.03 Lactobacillus salivarius salivarius UCC118, a genome-scale metabolic model of Lactobacillus salivarius salivarius UCC118. It holds 3 reactions and 4 genes.

- 2-Oxobutanoate + CoA -> Formate + Propanoyl-CoA in the cytosol. 2-Oxobutanoate formate lyase (EC 2.3.1, 2.3.1.54), encoded by 362948.14.peg.2000.
- phosphate + Propanoyl-CoA -> CoA + Propanoyl phosphate in the cytosol. Phosphate acetyltransferase (EC 2.3.1.222, 2.3.1.8), encoded by 362948.14.peg.1225.
- ADP + Propanoyl phosphate <-> ATP + propionate in the cytosol. Propionate kinase (EC 2.7.2.15), encoded by 362948.14.peg.1187 or 362948.14.peg.1398.